Glycolysis / Gluconeogenesis in Neisseria sicca
Subsystem of 490.6 (emmamglass/PATHGENN), a genome-scale metabolic model of Neisseria sicca. It holds 25 reactions and 39 genes.
The model file names no subsystems; reactions are grouped by the subsystem or pathway that their identifiers have in BiGG, VMH, KEGG or MetaCyc, so a group may be only a fragment of its pathway.
The model names genes by KEGG entries, such as nsi:A6J88_11165. These are probably homologs, not this organism's own genes.

reaction | equation | compartment | EC | gene rule | PMID
rxn30665_c: D-fructose 1,6-diphosphatase | 1,6-di-O-phosphonato-beta-D-fructofuranose + H2O ⇌ 6-O-phosphonato-beta-D-fructofuranose + Phosphate | cytosol | 3.1.3.11 | nsi:A6J88_11165 | -
rxn38399_c: RXN-6182 | 6-O-phosphonato-alpha-D-glucopyranose ⇌ 6-O-phosphonato-beta-D-fructofuranose | cytosol | 5.3.1.9 | nsi:A6J88_01465 or nsi:A6J88_00080 | -
rxn33867_c: Phosphoglucomutase | Glucose-1-phosphate ⇌ D-glucose-6-phosphate | cytosol | 5.4.2.2, 5.4.2.5 | nsi:A6J88_11915 or salx:SALLE_v1c03860 | -
rxn34220_c: Glucose-6-Phosphate Isomerase | D-glucose-6-phosphate ⇌ beta-D-Glucose 6-phosphate | cytosol | 5.1.3.15, 5.3.1.9 | nsi:A6J88_01465 or stek:AXG53_18125 or nsi:A6J88_00080 or nfv:FAH67_00900 | -
rxn33486_c: Glucose-6-Phosphate Isomerase | beta-D-Glucose 6-phosphate ⇌ D-fructose-6-phosphate | cytosol | 5.3.1.9 | nsi:A6J88_01465 or nsi:A6J88_00080 | -
rxn33404_c: Glucokinase | ATP + beta-D-Glucose ⇌ ADP + H+ + beta-D-Glucose 6-phosphate | cytosol | 2.7.1.1, 2.7.1.2 | upi:EJG51_007175 or nsi:A6J88_00070 | -
rxn35234_c: 2-Phospho-D-glycerate 2,3-phosphomutase | 3-Phosphoglycerate ⇌ 2-Phospho-D-glycerate | cytosol | 5.4.2.1, 5.4.2.11, 5.4.2.12 | mhey:H2LOC_003155 or nsi:A6J88_00290 or keb:GXN75_14215 or ceu:A7L45_06905 | -
rxn37953_c: 14-3-2-protein | 2-Phospho-D-glycerate ⇌ H2O + Phosphoenolpyruvate | cytosol | 4.2.1.11 | nsi:A6J88_10255 | -
rxn35242_c: ATP:pyruvate 2-O-phosphotransferase | ADP + Phosphoenolpyruvate + H+ ⇌ ATP + Pyruvate | cytosol | 2.7.1.40 | nsi:A6J88_03870 | -
rxn31361_c: pyruvate dehydrogenase E1 component alpha subunit | Pyruvate + TPP + H+ → 2-Hydroxyethyl-ThPP + CO2 | cytosol | 1.2.4.1, 2.2.1.6, 4.1.1.1 | nsi:A6J88_09435 or nsi:A6J88_01100 or nsi:A6J88_01095 or rub:GBA63_11955 | -
rxn34254_c: 2-(alpha-Hydroxyethyl)thiamine diphosphate:lipoamide | Lipoamide + 2-Hydroxyethyl-ThPP ⇌ TPP + S-Acetyldihydrolipoamide | cytosol | 1.2.4.1 | nsi:A6J88_09435 | -
rxn38077_c: DIHYDLIPACETRANS-RXN | Acetyl-CoA + Dihydrolipoamide ⇌ CoA + S-Acetyldihydrolipoamide | cytosol | 2.3.1.12 | nsi:A6J88_09445 or vmo:VMUT_1161 | -
rxn34240_c: (S)-Lactate:NAD+ oxidoreductase | L-Lactate + NAD ⇌ NADH + Pyruvate + H+ | cytosol | 1.1.1.27 | nsi:A6J88_07270 | -
rxn00305_c: Gtp:Oxaloacetate Carboxy-Lyase (Adding Gtp;Phosphoenolpyruvate-Forming) | Oxaloacetate + GTP ⇌ CO2 + GDP + Phosphoenolpyruvate | cytosol | 4.1.1.32 | tbz:BK011_03200 | -
rxn31329_c: Enzyme N6-(Dihydrolipoyl)Lysine:Nad+ Oxidoreductase; Dihydrolipoyl Dehydrogenase | NAD + Dihydrolipoamide-E ⇌ Enzyme N6-(lipoyl)lysine + NADH + H+ | cytosol | 1.8.1.4 | nsi:A6J88_12565 or nsi:A6J88_13640 or nsi:A6J88_09450 | -
rxn38034_c: ALCOHOL-DEHYDROG-RXN | Ethanol + NAD ⇌ NADH + H+ + Acetaldehyde | cytosol | 1.1.1.1, 1.1.1.71 | nsi:A6J88_06180 or nsi:A6J88_04440 or std:SPPN_10495 or nsi:A6J88_08110 | -
rxn31362_c: Aldehyde Dehydrogenase, Putative (Aldh) | H2O + NAD + Acetaldehyde ⇌ NADH + Acetate + 2 H+ | cytosol | 1.2.1.3, 1.2.1.5 | nsi:A6J88_06175 | -
rxn31758_c: Acetate--Coa Ligase (Adp-Forming) | ATP + CoA + Acetate ⇌ ADP + Phosphate + Acetyl-CoA | cytosol | 6.2.1.13 | hhg:XM38_017340 | -
rxn38257_c: 3-PGK | ATP + 3-Phosphoglycerate ⇌ ADP + 1,3-Bisphospho-D-glycerate | cytosol | 2.7.2.3 | dsd:GD606_04755 or nsi:A6J88_03515 | -
rxn38113_c: 3-phosphoglyceraldehyde dehydrogenase | NAD + Phosphate + Glyceraldehyde3-phosphate ⇌ 1,3-Bisphospho-D-glycerate + NADH + H+ | cytosol | 1.2.1.12, 1.2.1.59 | nsi:A6J88_03145 or nsi:A6J88_13270 | -
rxn34185_c: Aldose 1-epimerase | D-Glucose ⇌ beta-D-Glucose | cytosol | 5.1.3.3 | nsi:A6J88_07885 | -
rxn00519_c: Itp:Oxaloacetate Carboxy-Lyase (Adding Itp; Phosphoenolpyruvate-Forming) | Oxaloacetate + ITP → CO2 + Phosphoenolpyruvate + IDP | cytosol | 4.1.1.32 | tbz:BK011_03200 | -
rxn38359_c: ATP:alpha-D-glucose 6-phosphotransferase | ATP + ALPHA-D-GLUCOSE ⇌ ADP + H+ + 6-O-phosphonato-alpha-D-glucopyranose | cytosol | 2.7.1.1, 2.7.1.2 | upi:EJG51_007175 or nsi:A6J88_00070 | -
rxn38097_c: 1,6-Diphosphofructose aldolase | 1,6-di-O-phosphonato-beta-D-fructofuranose ⇌ Glycerone-phosphate + Glyceraldehyde3-phosphate | cytosol | 4.1.2.13 | nsi:A6J88_02355 | -
rxn33035_c: Triosephosphate Isomerase | Glyceraldehyde3-phosphate ⇌ Glycerone-phosphate | cytosol | 5.3.1.1 | nsi:A6J88_01850 | -

Genes: nsi:A6J88_11165, nsi:A6J88_03145, nsi:A6J88_13270, nsi:A6J88_11915, salx:SALLE_v1c03860, hhg:XM38_017340, nsi:A6J88_01465, stek:AXG53_18125, nsi:A6J88_00080, nfv:FAH67_00900, mhey:H2LOC_003155, nsi:A6J88_00290, keb:GXN75_14215, ceu:A7L45_06905, nsi:A6J88_06175, nsi:A6J88_12565, nsi:A6J88_13640, nsi:A6J88_09450, nsi:A6J88_03870, nsi:A6J88_06180, nsi:A6J88_04440, std:SPPN_10495, nsi:A6J88_08110, dsd:GD606_04755, nsi:A6J88_03515, nsi:A6J88_09435, nsi:A6J88_01100, nsi:A6J88_01095, rub:GBA63_11955, nsi:A6J88_07270, nsi:A6J88_07885, nsi:A6J88_10255, nsi:A6J88_01850, tbz:BK011_03200, upi:EJG51_007175, nsi:A6J88_00070, nsi:A6J88_09445, vmo:VMUT_1161, nsi:A6J88_02355